cels_275_mmc8 (chan-csu/OptForce_Bdoh): C5-Branched dibasic acid metabolism
Organism: an organism or community that the file does not name
4 reactions and 3 genes.
The model file names no subsystems; reactions are grouped by the subsystem or pathway that their identifiers have in BiGG, VMH, KEGG or MetaCyc, so a group may be only a fragment of its pathway.

reaction | equation | compartment | EC | gene rule | PMID
L-threo-3-Methylaspartate carboxy-aminomethylmutase | L-threo-3-Methylaspartate ⇌ L-Glutamate | cytosol | 5.4.99.1 | (CAETHG_RS09230) and (CAETHG_RS09240) | -
L-threo-3-Methylaspartate ammonia-lyase | L-threo-3-Methylaspartate ⇌ Mesaconate + NH3 | cytosol | 4.3.1.2 | CAETHG_RS09225 | -
(S)-2-Methylmalate hydro-lyase | Citramalate ⇌ Mesaconate + H2O | cytosol | 4.2.1.34 | - | -
(3S)-citramalate pyruvate-lyase | Citramalate ⇌ Pyruvate + Acetate | cytosol | 4.1.3.22 | - | -

Genes: CAETHG_RS09230, CAETHG_RS09240, CAETHG_RS09225